A KEGG organism pathway
Organism: Agrococcus sp. SCSIO52902
The steps and any description are KEGG's general ones. This genome's genes are matched to them by orthology.
Only part of this genome's gene assignments is listed here.

Reactions:
  L-Citrulline + L-Aspartate => N-(L-Arginino)succinate. ATP + L-Citrulline + L-Aspartate <=> AMP + Diphosphate + N-(L-Arginino)succinate (R01954, EC 6.3.4.5). Catalysed by argininosuccinate synthase: argG (MU522_03380).

The pathway described above: Arginine biosynthesis - Agrococcus sp. SCSIO52902
KEGG pathway agri00220
Class: Metabolism > Amino acid metabolism

Modules complete in this genome:
  Ornithine-ammonia cycle (M00978)
